Pentose phosphate pathway in Acinetobacter baylyi ADP1
Subsystem of Acinetobacter_sp._ADP1_SEED_model (yw595/SEED), a genome-scale metabolic model of Acinetobacter baylyi ADP1. It holds 4 reactions and 3 genes.

1. Sedoheptulose-7-phosphate:D-glyceraldehyde-3-phosphate, EC 2.2.1.1
   Glyceraldehyde3-phosphate + Sedoheptulose7-phosphate ⇌ ribose-5-phosphate + D-Xylulose5-phosphate  (cytosol)
   Genes: peg.1940

2. D-Fructose 6-phosphate:D-glyceraldehyde-3-phosphate glycolaldehyde, EC 2.2.1.1
   D-fructose-6-phosphate + Glyceraldehyde3-phosphate ⇌ D-Xylulose5-phosphate + D-Erythrose4-phosphate  (cytosol)
   Genes: peg.1940

3. D-Ribulose-5-phosphate 3-epimerase, EC 5.1.3.1
   D-Ribulose5-phosphate ⇌ D-Xylulose5-phosphate  (cytosol)
   Genes: peg.378

4. Sedoheptulose-7-phosphate:D-glyceraldehyde-3-phosphate, EC 2.2.1.2
   Glyceraldehyde3-phosphate + Sedoheptulose7-phosphate ⇌ D-fructose-6-phosphate + D-Erythrose4-phosphate  (cytosol)
   Genes: peg.1889